A KEGG organism pathway
Organism: Limosilactobacillus fermentum CECT 5716 (Prokaryotes > Bacteria > Bacilli > Limosilactobacillus)
The steps and any description are KEGG's general ones. This genome's genes are matched to them by orthology.

Reactions:
(1R,6R)-6-Hydroxy-2-succinylcyclohexa-2,4-diene-1-carboxylate => 2-Succinylbenzoate. 2-Succinylbenzoate + H2O <=> (1R,6R)-6-Hydroxy-2-succinylcyclohexa-2,4-diene-1-carboxylate (R04031, EC 4.2.1.113). Catalysed by o-succinylbenzoate synthase: LC40_1048.
2-Succinylbenzoate => 2-Succinylbenzoyl-CoA. ATP + 2-Succinylbenzoate + CoA <=> AMP + Diphosphate + 2-Succinylbenzoyl-CoA (R04030, EC 6.2.1.26). Catalysed by o-succinylbenzoate---CoA ligase: LC40_0629.
2-Succinylbenzoyl-CoA <=> 1,4-Dihydroxy-2-naphthoyl-CoA. 2-Succinylbenzoyl-CoA <=> 1,4-Dihydroxy-2-naphthoyl-CoA + H2O (R07263, EC 4.1.3.36). Catalysed by naphthoate synthase: LC40_0628.
1,4-Dihydroxy-2-naphthoate + all-trans-Polyprenyl diphosphate => Demethylmenaquinol. all-trans-Polyprenyl diphosphate + 1,4-Dihydroxy-2-naphthoate <=> Demethylmenaquinol + Diphosphate + CO2 (R10757, EC 2.5.1.74). Catalysed by 1,4-dihydroxy-2-naphthoate polyprenyltransferase: LC40_0713.
Phylloquinone => Phylloquinol. Phylloquinone + NADH + H+ <=> Phylloquinol + NAD+ (R03816, EC 1.6.5.2). Catalysed by NAD(P)H dehydrogenase (quinone): LC40_1077.
Menaquinone => Menaquinol. Menaquinone + H+ + NADH <=> Menaquinol + NAD+ (R02964, EC 1.6.5.2). Catalysed by NAD(P)H dehydrogenase (quinone): LC40_1077.

Compounds on the reference map, across all species:
L-Tyrosine; 4-Hydroxybenzoate; p-Coumaroyl-CoA; Chorismate; Geranyl diphosphate; Geranylgeranyl diphosphate; Ubiquinol; trans-Cinnamate; Homogentisate; 4-Coumarate; Menaquinone; Isochorismate; 3-(4-Hydroxyphenyl)pyruvate; Phylloquinone; alpha-Tocopherol; gamma-Tocopherol; 2-Succinylbenzoate; 4-Hydroxybenzoyl-CoA; 2-Succinylbenzoyl-CoA; Phylloquinol; 1,4-Dihydroxy-2-naphthoate; (R)-3-(4-Hydroxyphenyl)lactate; 4-(beta-D-Glucosyloxy)benzoate; all-trans-Nonaprenyl diphosphate; Phytyl diphosphate; 2-Polyprenylphenol; (1R,6R)-6-Hydroxy-2-succinylcyclohexa-2,4-diene-1-carboxylate; Menaquinol; all-trans-Polyprenyl diphosphate; 4-Hydroxy-3-polyprenylbenzoate; Vitamin K1 epoxide; Spirodilactone; Geranylhydroquinone; 2-Phytyl-1,4-naphthoquinone; delta-Tocopherol; beta-Tocopherol; alpha-Tocotrienol; beta-Tocotrienol; gamma-Tocotrienol; delta-Tocotrienol; 1,4-Dihydroxy-2-naphthoyl-CoA; 2-Methyl-6-phytylquinol; 2,3-Dimethyl-5-phytylquinol; 2-Succinyl-5-enolpyruvyl-6-hydroxy-3-cyclohexene-1-carboxylate; Plastoquinol-9; Futalosine; Dehypoxanthine futalosine; Cyclic dehypoxanthine futalosine; 1,4-Dihydroxy-6-naphthoate; Shikonin; 2-Polyprenyl-6-hydroxyphenol; 2-Polyprenyl-6-methoxyphenol; 3,4-Dihydroxy-5-polyprenylbenzoate; 3-Methoxy-4-hydroxy-5-polyprenylbenzoate; 2-Methyl-6-solanyl-1,4-benzoquinol; Geranyl-hydroxybenzoate; 3''-Hydroxy-geranylhydroquinone; Deoxyshikonin; Dihydroechinofuran; Dihydroshikonofuran; Demethylmenaquinol; 2-Methoxy-6-all-trans-polyprenyl-1,4-benzoquinol; 5-Methoxy-2-methyl-3-(all-trans-polyprenyl)benzene-1,4-diol; 2,3-Epoxymenaquinone; 6-Geranylgeranyl-2-methylbenzene-1,4-diol; 6-Geranylgeranyl-2,3-dimethylbenzene-1,4-diol; 3-[(1-Carboxyvinyl)oxy]benzoate; 6-Amino-6-deoxyfutalosine; Demethylphylloquinol; 3-Demethylubiquinol; 2-Carboxy-1,4-naphthoquinone

Name of this pathway: Ubiquinone and other terpenoid-quinone biosynthesis - Limosilactobacillus fermentum CECT 5716
KEGG pathway lfr00130
Class: Metabolism > Metabolism of cofactors and vitamins

Ubiquinone (UQ), also called coenzyme Q, and plastoquinone (PQ) are electron carriers in oxidative phosphorylation and photosynthesis, respectively. The quinoid nucleus of ubiquinone is derived from the shikimate pathway; 4-hydroxybenzoate is directly formed from chorismate in bacteria, while it can be formed from either chorismate or tyrosine in yeast. The following biosynthesis of terpenoid moiety involves reactions of prenylation, decarboxylation, and three hydroxylations alternating with three methylations. The order of these reactions are somewhat different between bacteria and yeast. Phylloquinone (vitamin K1), menaquinone (vitamin K2), and tocopherol (vitamin E) are fat-soluble vitamins. Phylloquinone is a compound present in all photosynthetic plants serving as a cofactor for photosystem I-mediated electron transport. Menaquinone is an obligatory component of the electron-transfer pathway in bacteria.

Related pathways:
Oxidative phosphorylation; Phenylalanine, tyrosine and tryptophan biosynthesis; Terpenoid backbone biosynthesis
